One subsystem of Thalassiosira pseudonana CCMP 1335, acclimated to 200 umol photons m-2 s-1 (jzavorskas/GCB_Diatom), a genome-scale metabolic model of Thalassiosira pseudonana: 138 reactions and 14 genes (part 1 of 2).

- 3 H+ + 2 NADPH + (6Z,9Z,12Z)-octadecatrienoyl-CoA + Malonyl-CoA → H2O + 2 NADP+ + CoA + CO2 + (8Z,11Z,14Z)-eicosatrienoyl-CoA in the cytosol. Delta 6 elongase (di-homo-gamma-linolenic acid forming) (EC 2.3.1.199), encoded by G_Thaps3a_3741. NOTES: Thaps3a_3741 is elo1. Elo1:GFP is localized in the ER.
KEGG: R02223
REFERENCES: 10.1007/s10811-015-0617-2
MNXR: MNXR14995
- 1-14:0-2-lysophosphatidylcholine + (8Z,11Z,14Z)-eicosatrienoyl-CoA → CoA + Phosphatidylcholine(14:0/20:3(8Z,11Z,14Z)) in the cytosol. 2-lysophosphatidylcholine O-acyl transferase (14:0/20:3(8Z,11Z,14Z)) (EC 2.3.1.23), encoded by G_Thaps3a_1878 or G_Thaps3a_31566. KEGG: R01318
BIOCYC: 2.3.1.23-RXN
MNXR: MNXR84849
- 2 H+ + Oxygen + 2 Ferrocytochrome b5 + Phosphatidylcholine(14:0/20:3(8Z,11Z,14Z)) → 2 H2O + 2 Ferricytochrome b5 + Phosphatidylcholine(14:0/20:4(5Z,8Z,11Z,14Z)) in the cytosol. Delta 5 desaturase (14:0/20:4(5z,8Z,11Z,14Z))(PC sn-2) (EC 1.14.19.-), encoded by G_Thaps3a_32546 or G_Thaps3a_22544 or G_Thaps3a_10501.
- 2 NADH + Oxygen + 2 Ferricytochrome b5 + Phosphatidylcholine(14:0/18:1(9Z)) → 2 H2O + 2 NAD+ + 2 Ferrocytochrome b5 + Phosphatidylcholine(14:0/18:2(9Z,12Z)) in the cytosol. omega-6 desaturase (14:0/18:2(9Z,12Z)) (PC sn-2) (EC 1.14.19.6), encoded by G_Thaps3a_3143. NOTES: Plastid-targeted gene but transport mechanism of phosphatidylcholine out of the chloroplast is unknown.
- 2 H+ + Oxygen + 2 Ferrocytochrome b5 + Phosphatidylcholine(16:0/20:3(8Z,11Z,14Z)) → 2 H2O + 2 Ferricytochrome b5 + Phosphatidylcholine(16:0/20:4(5Z,8Z,11Z,14Z)) in the cytosol. Delta 5 desaturase (16:0/20:4(5z,8Z,11Z,14Z))(PC sn-2) (EC 1.14.19.-), encoded by G_Thaps3a_32546 or G_Thaps3a_22544 or G_Thaps3a_10501.
- 2 NADH + Oxygen + 2 Ferricytochrome b5 + Phosphatidylcholine(16:0/18:1(9Z)) → 2 H2O + 2 NAD+ + 2 Ferrocytochrome b5 + Phosphatidylcholine(16:0/18:2(9Z,12Z)) in the cytosol. omega-6 desaturase (16:0/18:2(9Z,12Z)) (PC sn-2) (EC 1.14.19.6), encoded by G_Thaps3a_3143. NOTES: Plastid-targeted gene but transport mechanism of phosphatidylcholine out of the chloroplast is unknown.
- 2 H+ + Oxygen + 2 Ferrocytochrome b5 + Phosphatidylcholine(16:1(9Z)/20:3(8Z,11Z,14Z)) → 2 H2O + 2 Ferricytochrome b5 + Phosphatidylcholine(16:1(9Z)/20:4(5Z,8Z,11Z,14Z)) in the cytosol. Delta 5 desaturase (16:1(9Z)/20:4(5z,8Z,11Z,14Z))(PC sn-2) (EC 1.14.19.-), encoded by G_Thaps3a_32546 or G_Thaps3a_22544 or G_Thaps3a_10501.
- 2 NADH + Oxygen + 2 Ferricytochrome b5 + Phosphatidylcholine(16:1(9Z)/18:1(9Z)) → 2 H2O + 2 NAD+ + 2 Ferrocytochrome b5 + Phosphatidylcholine(16:1(9Z)/18:2(9Z,12Z)) in the cytosol. omega-6 desaturase (16:1(9Z)/18:2(9Z,12Z)) (PC sn-2) (EC 1.14.19.6), encoded by G_Thaps3a_3143. NOTES: Plastid-targeted gene but transport mechanism of phosphatidylcholine out of the chloroplast is unknown.
- 2 H+ + Oxygen + 2 Ferrocytochrome b5 + Phosphatidylcholine(18:0/20:3(8Z,11Z,14Z)) → 2 H2O + 2 Ferricytochrome b5 + Phosphatidylcholine(18:0/20:4(5Z,8Z,11Z,14Z)) in the cytosol. Delta 5 desaturase (18:0/20:4(5z,8Z,11Z,14Z))(PC sn-2) (EC 1.14.19.-), encoded by G_Thaps3a_32546 or G_Thaps3a_22544 or G_Thaps3a_10501.
- 2 NADH + Oxygen + 2 Ferricytochrome b5 + Phosphatidylcholine(18:0/18:1(9Z)) → 2 H2O + 2 NAD+ + 2 Ferrocytochrome b5 + Phosphatidylcholine(18:0/18:2(9Z,12Z)) in the cytosol. omega-6 desaturase (18:0/18:2(9Z,12Z)) (PC sn-2) (EC 1.14.19.6), encoded by G_Thaps3a_3143. NOTES: Plastid-targeted gene but transport mechanism of phosphatidylcholine out of the chloroplast is unknown.
- 2 H+ + Oxygen + 2 Ferrocytochrome b5 + Phosphatidylcholine(18:2(9Z,12Z)/20:3(8Z,11Z,14Z)) → 2 H2O + 2 Ferricytochrome b5 + Phosphatidylcholine(18:2(9Z,12Z)/20:4(5Z,8Z,11Z,14Z)) in the cytosol. Delta 5 desaturase (18:2(9Z,12Z)/20:4(5z,8Z,11Z,14Z))(PC sn-2) (EC 1.14.19.-), encoded by G_Thaps3a_32546 or G_Thaps3a_22544 or G_Thaps3a_10501.
- 2 NADH + Oxygen + 2 Ferricytochrome b5 + Phosphatidylcholine(18:1(9Z)/14:0) → 2 H2O + 2 NAD+ + 2 Ferrocytochrome b5 + Phosphatidylcholine(18:2(9Z,12Z)/14:0) in the cytosol. omega-6 desaturase (18:2(9Z,12Z)/14:0) (PC sn-1) (EC 1.14.19.6), encoded by G_Thaps3a_3143. NOTES: Plastid-targeted gene but transport mechanism of phosphatidylcholine out of the chloroplast is unknown.
- 2 H+ + Oxygen + 2 Ferrocytochrome b5 + Phosphatidylcholine(18:1(9Z)/20:3(8Z,11Z,14Z)) → 2 H2O + 2 Ferricytochrome b5 + Phosphatidylcholine(18:1(9Z)/20:4(5Z,8Z,11Z,14Z)) in the cytosol. Delta 5 desaturase (18:1(9Z)/20:4(5z,8Z,11Z,14Z))(PC sn-2) (EC 1.14.19.-), encoded by G_Thaps3a_32546 or G_Thaps3a_22544 or G_Thaps3a_10501.
- 2 NADH + Oxygen + 2 Ferricytochrome b5 + Phosphatidylcholine(18:1(9Z)/16:0) → 2 H2O + 2 NAD+ + 2 Ferrocytochrome b5 + Phosphatidylcholine(18:2(9Z,12Z)/16:0) in the cytosol. omega-6 desaturase (18:2(9Z,12Z)/16:0) (PC sn-1) (EC 1.14.19.6), encoded by G_Thaps3a_3143. NOTES: Plastid-targeted gene but transport mechanism of phosphatidylcholine out of the chloroplast is unknown.
- 2 H+ + Oxygen + 2 Ferrocytochrome b5 + Phosphatidylcholine(20:5(5Z,8Z,11Z,14Z,17Z)/20:3(8Z,11Z,14Z)) → 2 H2O + 2 Ferricytochrome b5 + Phosphatidylcholine(20:5(5Z,8Z,11Z,14Z,17Z)/20:4(5Z,8Z,11Z,14Z)) in the cytosol. Delta 5 desaturase (20:5(5Z,8Z,11Z,14Z,17Z)/20:4(5z,8Z,11Z,14Z))(PC sn-2) (EC 1.14.19.-), encoded by G_Thaps3a_32546 or G_Thaps3a_22544 or G_Thaps3a_10501.
- 2 NADH + Oxygen + 2 Ferricytochrome b5 + Phosphatidylcholine(18:1(9Z)/16:1(9Z)) → 2 H2O + 2 NAD+ + 2 Ferrocytochrome b5 + Phosphatidylcholine(18:2(9Z,12Z)/16:1(9Z)) in the cytosol. omega-6 desaturase (18:2(9Z,12Z)/16:1(9Z)) (PC sn-1) (EC 1.14.19.6), encoded by G_Thaps3a_3143. NOTES: Plastid-targeted gene but transport mechanism of phosphatidylcholine out of the chloroplast is unknown.
- 2 H+ + Oxygen + 2 Ferrocytochrome b5 + Phosphatidylcholine(22:6(4Z,7Z,10Z,13Z,16Z,19Z)/20:3(8Z,11Z,14Z)) → 2 H2O + 2 Ferricytochrome b5 + Phosphatidylcholine(22:6(4Z,7Z,10Z,13Z,16Z,19Z)/20:4(5Z,8Z,11Z,14Z)) in the cytosol. Delta 5 desaturase (22:6(4Z,7Z,10Z,13Z,16Z,19Z)/20:4(5z,8Z,11Z,14Z))(PC sn-2) (EC 1.14.19.-), encoded by G_Thaps3a_32546 or G_Thaps3a_22544 or G_Thaps3a_10501.
- 2 NADH + Oxygen + 2 Ferricytochrome b5 + Phosphatidylcholine(18:1(9Z)/18:0) → 2 H2O + 2 NAD+ + 2 Ferrocytochrome b5 + Phosphatidylcholine(18:2(9Z,12Z)/18:0) in the cytosol. omega-6 desaturase (18:2(9Z,12Z)/18:0) (PC sn-1) (EC 1.14.19.6), encoded by G_Thaps3a_3143. NOTES: Plastid-targeted gene but transport mechanism of phosphatidylcholine out of the chloroplast is unknown.
- 2 NADH + Oxygen + 2 Ferricytochrome b5 + Phosphatidylcholine(18:1(9Z)/18:1(9Z)) → 2 H2O + 2 NAD+ + 2 Ferrocytochrome b5 + Phosphatidylcholine(18:2(9Z,12Z)/18:1(9Z)) in the cytosol. omega-6 desaturase (18:2(9Z,12Z)/18:1(9Z)) (PC sn-1) (EC 1.14.19.6), encoded by G_Thaps3a_3143. NOTES: Plastid-targeted gene but transport mechanism of phosphatidylcholine out of the chloroplast is unknown.
- 2 NADH + Oxygen + 2 Ferricytochrome b5 + Phosphatidylcholine(18:2(9Z,12Z)/18:1(9Z)) → 2 H2O + 2 NAD+ + 2 Ferrocytochrome b5 + Phosphatidylcholine(18:2(9Z,12Z)/18:2(9Z,12Z)) in the cytosol. omega-6 desaturase (18:2(9Z,12Z)/18:2(9Z,12Z)) (PC sn-2) (EC 1.14.19.6), encoded by G_Thaps3a_3143. NOTES: Plastid-targeted gene but transport mechanism of phosphatidylcholine out of the chloroplast is unknown.
- 2 NADH + Oxygen + 2 Ferricytochrome b5 + Phosphatidylcholine(18:2(9Z,12Z)/18:2(9Z,12Z)) → 2 H2O + 2 NAD+ + 2 Ferrocytochrome b5 + Phosphatidylcholine(18:2(9Z,12Z)/18:3(6Z,9Z,12Z)) in the cytosol. Delta-6 desaturase (18:2(9Z,12Z)/18:3(6Z,9Z,12Z))(PC sn-2) (EC 1.14.19.-), encoded by G_Thaps3a_41113.
- H2O + Phosphatidylcholine(18:2(9Z,12Z)/18:3(6Z,9Z,12Z)) → H+ + (6Z,9Z,12Z)-octadecatrienoic acid + 1-18:2(9Z,12Z)-2-lysophosphatidylcholine in the cytosol. Phospholipase A2 (18:2(9Z,12Z)/18:3(6Z,9Z,12Z)) (phosphatidylcholine) (EC 3.1.1.4), encoded by G_Thaps3a_4497 or G_Thaps3a_9458 or G_Thaps3a_21660. KEGG: R01313
BIOCYC: PHOSPHOLIPASE-A2-RXN
MNXR: MNXR84847
- 1-18:2(9Z,12Z)-2-lysophosphatidylcholine + (8Z,11Z,14Z)-eicosatrienoyl-CoA → CoA + Phosphatidylcholine(18:2(9Z,12Z)/20:3(8Z,11Z,14Z)) in the cytosol. 2-lysophosphatidylcholine O-acyl transferase (18:2(9Z,12Z)/20:3(8Z,11Z,14Z)) (EC 2.3.1.23), encoded by G_Thaps3a_1878 or G_Thaps3a_31566. KEGG: R01318
BIOCYC: 2.3.1.23-RXN
MNXR: MNXR84849
- 2 NADH + Oxygen + 2 Ferricytochrome b5 + Phosphatidylcholine(18:2(9Z,12Z)/20:3(8Z,11Z,14Z)) → 2 H2O + 2 NAD+ + 2 Ferrocytochrome b5 + Phosphatidylcholine(18:2(9Z,12Z)/20:4(8Z,11Z,14Z,17Z)) in the cytosol. Omega-3 desaturase (18:2(9Z,12Z)/20:4(8Z,11Z,14Z,17Z))(PC sn-2) (EC 1.14.19.-), encoded by G_Thaps3a_3143. NOTES: Plastid-targeted gene but transport mechanism of phosphatidylcholine out of the chloroplast is unknown.
- 2 NADH + Oxygen + 2 Ferricytochrome b5 + Phosphatidylcholine(18:2(9Z,12Z)/20:4(8Z,11Z,14Z,17Z)) → 2 H2O + 2 NAD+ + 2 Ferrocytochrome b5 + Phosphatidylcholine(18:2(9Z,12Z)/20:5(5Z,8Z,11Z,14Z,17Z)) in the cytosol. Delta 5 desaturase (18:2(9Z,12Z)/20:5(5z,8Z,11Z,14Z,17Z))(PC sn-2) (EC 1.14.19.-), encoded by G_Thaps3a_32546 or G_Thaps3a_22544 or G_Thaps3a_10501.
- 1-18:2(9Z,12Z)-2-lysophosphatidylcholine + (7Z,10Z,13Z,16Z,19Z)-docosapentaenoyl-CoA → CoA + Phosphatidylcholine(18:2(9Z,12Z)/22:5(7Z,10Z,13Z,16Z,19Z)) in the cytosol. 2-lysophosphatidylcholine O-acyl transferase (18:2(9Z,12Z)/22:5(7Z,10Z,13Z,16Z,19Z)) (EC 2.3.1.23), encoded by G_Thaps3a_1878 or G_Thaps3a_31566. KEGG: R01318
BIOCYC: 2.3.1.23-RXN
MNXR: MNXR84849
- 2 NADH + Oxygen + 2 Ferricytochrome b5 + Phosphatidylcholine(18:2(9Z,12Z)/22:5(7Z,10Z,13Z,16Z,19Z)) → 2 H2O + 2 NAD+ + 2 Ferrocytochrome b5 + Phosphatidylcholine(18:2(9Z,12Z)/22:6(4Z,7Z,10Z,13Z,16Z,19Z)) in the cytosol. Delta 4 desaturase (18:2(9Z,12Z)/22:6(4Z,7Z,10Z,13Z,16Z,19Z))(PC sn-2) (EC 1.14.19.-), encoded by G_Thaps3u_1216.
- 1-18:2(9Z,12Z)-2-lysophosphatidylcholine + (8Z,11Z,14Z,17Z)-eicosatetraenoyl-CoA → CoA + Phosphatidylcholine(18:2(9Z,12Z)/20:4(8Z,11Z,14Z,17Z)) in the cytosol. 2-lysophosphatidylcholine O-acyl transferase (18:2(9Z,12Z)/20:4(8Z,11Z,14Z,17Z)) (EC 2.3.1.23), encoded by G_Thaps3a_1878 or G_Thaps3a_31566. KEGG: R01318
BIOCYC: 2.3.1.23-RXN
MNXR: MNXR84849
- 2 NADH + Oxygen + 2 Ferricytochrome b5 + Phosphatidylcholine(18:2(9Z,12Z)/18:3(6Z,9Z,12Z)) → 2 H2O + 2 NAD+ + 2 Ferrocytochrome b5 + Phosphatidylcholine(18:2(9Z,12Z)/18:4(6Z,9Z,12Z,15Z)) in the cytosol. Omega-3 desaturase (18:2(9Z,12Z)/18:4(6Z,9Z,12Z,15Z))(PC sn-2) (EC 1.14.19.-), encoded by G_Thaps3a_3143. NOTES: Plastid-targeted gene but transport mechanism of phosphatidylcholine out of the chloroplast is unknown.
- H2O + Phosphatidylcholine(18:2(9Z,12Z)/18:4(6Z,9Z,12Z,15Z)) → H+ + (6Z,9Z,12Z,15Z)-octadecatetraenoate + 1-18:2(9Z,12Z)-2-lysophosphatidylcholine in the cytosol. Phospholipase A2 (18:2(9Z,12Z)/18:4(6Z,9Z,12Z,15Z)) (phosphatidylcholine) (EC 3.1.1.4), encoded by G_Thaps3a_4497 or G_Thaps3a_9458 or G_Thaps3a_21660. KEGG: R01313
BIOCYC: PHOSPHOLIPASE-A2-RXN
MNXR: MNXR84847
- ATP + CoA + (6Z,9Z,12Z,15Z)-octadecatetraenoate → Diphosphate + AMP + (6Z,9Z,12Z,15Z)-octadecatetraenoyl-CoA in the cytosol. long-chain acyl-CoA synthetase (18:4(6Z,9Z,12Z,15Z)) (EC 6.2.1.3), encoded by G_Thaps3a_263105. KEGG: R00390
MNXR: MNXR73493
- 3 H+ + 2 NADPH + Malonyl-CoA + (6Z,9Z,12Z,15Z)-octadecatetraenoyl-CoA → H2O + 2 NADP+ + CoA + CO2 + (8Z,11Z,14Z,17Z)-eicosatetraenoyl-CoA in the cytosol. Delta 6 elongase (eicosatetraenoic acid forming) (EC 2.3.1.199), encoded by G_Thaps3a_3741. NOTES: Thaps3a_3741 is elo1. Elo1:GFP is localized in the ER.
KEGG: R02223
REFERENCES: 10.1007/s10811-015-0617-2
MNXR: MNXR14995
- 1-14:0-2-lysophosphatidylcholine + (8Z,11Z,14Z,17Z)-eicosatetraenoyl-CoA → CoA + Phosphatidylcholine(14:0/20:4(8Z,11Z,14Z,17Z)) in the cytosol. 2-lysophosphatidylcholine O-acyl transferase (14:0/20:4(8Z,11Z,14Z,17Z)) (EC 2.3.1.23), encoded by G_Thaps3a_1878 or G_Thaps3a_31566. KEGG: R01318
BIOCYC: 2.3.1.23-RXN
MNXR: MNXR84849
- 2 NADH + Oxygen + 2 Ferricytochrome b5 + Phosphatidylcholine(14:0/20:4(8Z,11Z,14Z,17Z)) → 2 H2O + 2 NAD+ + 2 Ferrocytochrome b5 + Phosphatidylcholine(14:0/20:5(5Z,8Z,11Z,14Z,17Z)) in the cytosol. Delta 5 desaturase (14:0/20:5(5z,8Z,11Z,14Z,17Z))(PC sn-2) (EC 1.14.19.-), encoded by G_Thaps3a_32546 or G_Thaps3a_22544 or G_Thaps3a_10501.
- 1-16:0-2-lysophosphatidylcholine + (8Z,11Z,14Z,17Z)-eicosatetraenoyl-CoA → CoA + Phosphatidylcholine(16:0/20:4(8Z,11Z,14Z,17Z)) in the cytosol. 2-lysophosphatidylcholine O-acyl transferase (16:0/20:4(8Z,11Z,14Z,17Z)) (EC 2.3.1.23), encoded by G_Thaps3a_1878 or G_Thaps3a_31566. KEGG: R01318
BIOCYC: 2.3.1.23-RXN
MNXR: MNXR84849
- 2 NADH + Oxygen + 2 Ferricytochrome b5 + Phosphatidylcholine(16:0/20:4(8Z,11Z,14Z,17Z)) → 2 H2O + 2 NAD+ + 2 Ferrocytochrome b5 + Phosphatidylcholine(16:0/20:5(5Z,8Z,11Z,14Z,17Z)) in the cytosol. Delta 5 desaturase (16:0/20:5(5z,8Z,11Z,14Z,17Z))(PC sn-2) (EC 1.14.19.-), encoded by G_Thaps3a_32546 or G_Thaps3a_22544 or G_Thaps3a_10501.
- 1-16:1(9Z)-2-lysophosphatidylcholine + (8Z,11Z,14Z,17Z)-eicosatetraenoyl-CoA → CoA + Phosphatidylcholine(16:1(9Z)/20:4(8Z,11Z,14Z,17Z)) in the cytosol. 2-lysophosphatidylcholine O-acyl transferase (16:1(9Z)/20:4(8Z,11Z,14Z,17Z)) (EC 2.3.1.23), encoded by G_Thaps3a_1878 or G_Thaps3a_31566. KEGG: R01318
BIOCYC: 2.3.1.23-RXN
MNXR: MNXR84849
- 2 NADH + Oxygen + 2 Ferricytochrome b5 + Phosphatidylcholine(16:1(9Z)/20:4(8Z,11Z,14Z,17Z)) → 2 H2O + 2 NAD+ + 2 Ferrocytochrome b5 + Phosphatidylcholine(16:1(9Z)/20:5(5Z,8Z,11Z,14Z,17Z)) in the cytosol. Delta 5 desaturase (16:1(9Z)/20:5(5z,8Z,11Z,14Z,17Z))(PC sn-2) (EC 1.14.19.-), encoded by G_Thaps3a_32546 or G_Thaps3a_22544 or G_Thaps3a_10501.
- 1-18:0-2-lysophosphatidylcholine + (8Z,11Z,14Z,17Z)-eicosatetraenoyl-CoA → CoA + Phosphatidylcholine(18:0/20:4(8Z,11Z,14Z,17Z)) in the cytosol. 2-lysophosphatidylcholine O-acyl transferase (18:0/20:4(8Z,11Z,14Z,17Z)) (EC 2.3.1.23), encoded by G_Thaps3a_1878 or G_Thaps3a_31566. KEGG: R01318
BIOCYC: 2.3.1.23-RXN
MNXR: MNXR84849
- 2 NADH + Oxygen + 2 Ferricytochrome b5 + Phosphatidylcholine(18:0/20:4(8Z,11Z,14Z,17Z)) → 2 H2O + 2 NAD+ + 2 Ferrocytochrome b5 + Phosphatidylcholine(18:0/20:5(5Z,8Z,11Z,14Z,17Z)) in the cytosol. Delta 5 desaturase (18:0/20:5(5z,8Z,11Z,14Z,17Z))(PC sn-2) (EC 1.14.19.-), encoded by G_Thaps3a_32546 or G_Thaps3a_22544 or G_Thaps3a_10501.
- 1-18:1(9Z)-2-lysophosphatidylcholine + (8Z,11Z,14Z,17Z)-eicosatetraenoyl-CoA → CoA + Phosphatidylcholine(18:1(9Z)/20:4(8Z,11Z,14Z,17Z)) in the cytosol. 2-lysophosphatidylcholine O-acyl transferase (18:1(9Z)/20:4(8Z,11Z,14Z,17Z)) (EC 2.3.1.23), encoded by G_Thaps3a_1878 or G_Thaps3a_31566. KEGG: R01318
BIOCYC: 2.3.1.23-RXN
MNXR: MNXR84849
- 2 NADH + Oxygen + 2 Ferricytochrome b5 + Phosphatidylcholine(18:1(9Z)/20:4(8Z,11Z,14Z,17Z)) → 2 H2O + 2 NAD+ + 2 Ferrocytochrome b5 + Phosphatidylcholine(18:1(9Z)/20:5(5Z,8Z,11Z,14Z,17Z)) in the cytosol. Delta 5 desaturase (18:1(9Z)/20:5(5z,8Z,11Z,14Z,17Z))(PC sn-2) (EC 1.14.19.-), encoded by G_Thaps3a_32546 or G_Thaps3a_22544 or G_Thaps3a_10501.
- 2 NADH + Oxygen + 2 Ferricytochrome b5 + Phosphatidylcholine(18:1(9Z)/20:5(5Z,8Z,11Z,14Z,17Z)) → 2 H2O + 2 NAD+ + 2 Ferrocytochrome b5 + Phosphatidylcholine(18:2(9Z,12Z)/20:5(5Z,8Z,11Z,14Z,17Z)) in the cytosol. omega-6 desaturase (18:2(9Z,12Z)/20:5(5Z,8Z,11Z,14Z,17Z)) (PC sn-1) (EC 1.14.19.6), encoded by G_Thaps3a_3143. NOTES: Plastid-targeted gene but transport mechanism of phosphatidylcholine out of the chloroplast is unknown.
- 1-20:5(5Z,8Z,11Z,14Z,17Z)-2-lysophosphatidylcholine + (8Z,11Z,14Z,17Z)-eicosatetraenoyl-CoA → CoA + Phosphatidylcholine(20:5(5Z,8Z,11Z,14Z,17Z)/20:4(8Z,11Z,14Z,17Z)) in the cytosol. 2-lysophosphatidylcholine O-acyl transferase (20:5(5Z,8Z,11Z,14Z,17Z)/20:4(8Z,11Z,14Z,17Z)) (EC 2.3.1.23), encoded by G_Thaps3a_1878 or G_Thaps3a_31566. KEGG: R01318
BIOCYC: 2.3.1.23-RXN
MNXR: MNXR84849
- 2 NADH + Oxygen + 2 Ferricytochrome b5 + Phosphatidylcholine(20:5(5Z,8Z,11Z,14Z,17Z)/20:4(8Z,11Z,14Z,17Z)) → 2 H2O + 2 NAD+ + 2 Ferrocytochrome b5 + Phosphatidylcholine(20:5(5Z,8Z,11Z,14Z,17Z)/20:5(5Z,8Z,11Z,14Z,17Z)) in the cytosol. Delta 5 desaturase (20:5(5Z,8Z,11Z,14Z,17Z)/20:5(5z,8Z,11Z,14Z,17Z))(PC sn-2) (EC 1.14.19.-), encoded by G_Thaps3a_32546 or G_Thaps3a_22544 or G_Thaps3a_10501.
- 1-22:6(4Z,7Z,10Z,13Z,16Z,19Z)-2-lysophosphatidylcholine + (8Z,11Z,14Z,17Z)-eicosatetraenoyl-CoA → CoA + Phosphatidylcholine(22:6(4Z,7Z,10Z,13Z,16Z,19Z)/20:4(8Z,11Z,14Z,17Z)) in the cytosol. 2-lysophosphatidylcholine O-acyl transferase (22:6(4Z,7Z,10Z,13Z,16Z,19Z)/20:4(8Z,11Z,14Z,17Z)) (EC 2.3.1.23), encoded by G_Thaps3a_1878 or G_Thaps3a_31566. KEGG: R01318
BIOCYC: 2.3.1.23-RXN
MNXR: MNXR84849
- 2 NADH + Oxygen + 2 Ferricytochrome b5 + Phosphatidylcholine(22:6(4Z,7Z,10Z,13Z,16Z,19Z)/20:4(8Z,11Z,14Z,17Z)) → 2 H2O + 2 NAD+ + 2 Ferrocytochrome b5 + Phosphatidylcholine(22:6(4Z,7Z,10Z,13Z,16Z,19Z)/20:5(5Z,8Z,11Z,14Z,17Z)) in the cytosol. Delta 5 desaturase (22:6(4Z,7Z,10Z,13Z,16Z,19Z)/20:5(5z,8Z,11Z,14Z,17Z))(PC sn-2) (EC 1.14.19.-), encoded by G_Thaps3a_32546 or G_Thaps3a_22544 or G_Thaps3a_10501.
- 2 NADH + Oxygen + 2 Ferricytochrome b5 + Phosphatidylcholine(18:2(9Z,12Z)/18:2(9Z,12Z)) → 2 H2O + 2 NAD+ + 2 Ferrocytochrome b5 + Phosphatidylcholine(18:2(9Z,12Z)/18:3(9Z,12Z,15Z)) in the cytosol. Omega-3 desaturase (18:2(9Z,12Z)/18:3(9Z,12Z,15Z))(PC sn-2) (EC 1.14.19.-), encoded by G_Thaps3a_3143. NOTES: Plastid-targeted gene but transport mechanism of phosphatidylcholine out of the chloroplast is unknown.
- 2 NADH + Oxygen + 2 Ferricytochrome b5 + Phosphatidylcholine(18:2(9Z,12Z)/18:3(9Z,12Z,15Z)) → 2 H2O + 2 NAD+ + 2 Ferrocytochrome b5 + Phosphatidylcholine(18:2(9Z,12Z)/18:4(6Z,9Z,12Z,15Z)) in the cytosol. Delta-6 desaturase (18:2(9Z,12Z)/18:4(6Z,9Z,12Z,15Z))(PC sn-2) (EC 1.14.19.-), encoded by G_Thaps3a_41113.
- 2 NADH + Oxygen + 2 Ferricytochrome b5 + Phosphatidylcholine(18:1(9Z)/18:1(9Z)) → 2 H2O + 2 NAD+ + 2 Ferrocytochrome b5 + Phosphatidylcholine(18:1(9Z)/18:2(9Z,12Z)) in the cytosol. omega-6 desaturase (18:1(9Z)/18:2(9Z,12Z)) (PC sn-2) (EC 1.14.19.6), encoded by G_Thaps3a_3143. NOTES: Plastid-targeted gene but transport mechanism of phosphatidylcholine out of the chloroplast is unknown.
- 2 NADH + Oxygen + 2 Ferricytochrome b5 + Phosphatidylcholine(18:1(9Z)/18:2(9Z,12Z)) → 2 H2O + 2 NAD+ + 2 Ferrocytochrome b5 + Phosphatidylcholine(18:2(9Z,12Z)/18:2(9Z,12Z)) in the cytosol. omega-6 desaturase (18:2(9Z,12Z)/18:2(9Z,12Z)) (PC sn-1) (EC 1.14.19.6), encoded by G_Thaps3a_3143. NOTES: Plastid-targeted gene but transport mechanism of phosphatidylcholine out of the chloroplast is unknown.
- 2 NADH + Oxygen + 2 Ferricytochrome b5 + Phosphatidylcholine(18:1(9Z)/18:2(9Z,12Z)) → 2 H2O + 2 NAD+ + 2 Ferrocytochrome b5 + Phosphatidylcholine(18:1(9Z)/18:3(6Z,9Z,12Z)) in the cytosol. Delta-6 desaturase (18:1(9Z)/18:3(6Z,9Z,12Z))(PC sn-2) (EC 1.14.19.-), encoded by G_Thaps3a_41113.
- H2O + Phosphatidylcholine(18:1(9Z)/18:3(6Z,9Z,12Z)) → H+ + (6Z,9Z,12Z)-octadecatrienoic acid + 1-18:1(9Z)-2-lysophosphatidylcholine in the cytosol. Phospholipase A2 (18:1(9Z)/18:3(6Z,9Z,12Z)) (phosphatidylcholine) (EC 3.1.1.4), encoded by G_Thaps3a_4497 or G_Thaps3a_9458 or G_Thaps3a_21660. KEGG: R01313
BIOCYC: PHOSPHOLIPASE-A2-RXN
MNXR: MNXR84847
- 1-18:1(9Z)-2-lysophosphatidylcholine + (8Z,11Z,14Z)-eicosatrienoyl-CoA → CoA + Phosphatidylcholine(18:1(9Z)/20:3(8Z,11Z,14Z)) in the cytosol. 2-lysophosphatidylcholine O-acyl transferase (18:1(9Z)/20:3(8Z,11Z,14Z)) (EC 2.3.1.23), encoded by G_Thaps3a_1878 or G_Thaps3a_31566. KEGG: R01318
BIOCYC: 2.3.1.23-RXN
MNXR: MNXR84849
- 2 NADH + Oxygen + 2 Ferricytochrome b5 + Phosphatidylcholine(18:1(9Z)/20:3(8Z,11Z,14Z)) → 2 H2O + 2 NAD+ + 2 Ferrocytochrome b5 + Phosphatidylcholine(18:1(9Z)/20:4(8Z,11Z,14Z,17Z)) in the cytosol. Omega-3 desaturase (18:1(9Z)/20:4(8Z,11Z,14Z,17Z))(PC sn-2) (EC 1.14.19.-), encoded by G_Thaps3a_3143. NOTES: Plastid-targeted gene but transport mechanism of phosphatidylcholine out of the chloroplast is unknown.
- 1-18:1(9Z)-2-lysophosphatidylcholine + (7Z,10Z,13Z,16Z,19Z)-docosapentaenoyl-CoA → CoA + Phosphatidylcholine(18:1(9Z)/22:5(7Z,10Z,13Z,16Z,19Z)) in the cytosol. 2-lysophosphatidylcholine O-acyl transferase (18:1(9Z)/22:5(7Z,10Z,13Z,16Z,19Z)) (EC 2.3.1.23), encoded by G_Thaps3a_1878 or G_Thaps3a_31566. KEGG: R01318
BIOCYC: 2.3.1.23-RXN
MNXR: MNXR84849
- 2 NADH + Oxygen + 2 Ferricytochrome b5 + Phosphatidylcholine(18:1(9Z)/22:5(7Z,10Z,13Z,16Z,19Z)) → 2 H2O + 2 NAD+ + 2 Ferrocytochrome b5 + Phosphatidylcholine(18:1(9Z)/22:6(4Z,7Z,10Z,13Z,16Z,19Z)) in the cytosol. Delta 4 desaturase (18:1(9Z)/22:6(4Z,7Z,10Z,13Z,16Z,19Z))(PC sn-2) (EC 1.14.19.-), encoded by G_Thaps3u_1216.
- 2 NADH + Oxygen + 2 Ferricytochrome b5 + Phosphatidylcholine(18:1(9Z)/22:6(4Z,7Z,10Z,13Z,16Z,19Z)) → 2 H2O + 2 NAD+ + 2 Ferrocytochrome b5 + Phosphatidylcholine(18:2(9Z,12Z)/22:6(4Z,7Z,10Z,13Z,16Z,19Z)) in the cytosol. omega-6 desaturase (18:2(9Z,12Z)/22:6(4Z,7Z,10Z,13Z,16Z,19Z)) (PC sn-1) (EC 1.14.19.6), encoded by G_Thaps3a_3143. NOTES: Plastid-targeted gene but transport mechanism of phosphatidylcholine out of the chloroplast is unknown.
- 2 NADH + Oxygen + 2 Ferricytochrome b5 + Phosphatidylcholine(18:1(9Z)/18:3(6Z,9Z,12Z)) → 2 H2O + 2 NAD+ + 2 Ferrocytochrome b5 + Phosphatidylcholine(18:1(9Z)/18:4(6Z,9Z,12Z,15Z)) in the cytosol. Omega-3 desaturase (18:1(9Z)/18:4(6Z,9Z,12Z,15Z))(PC sn-2) (EC 1.14.19.-), encoded by G_Thaps3a_3143. NOTES: Plastid-targeted gene but transport mechanism of phosphatidylcholine out of the chloroplast is unknown.
- H2O + Phosphatidylcholine(18:1(9Z)/18:4(6Z,9Z,12Z,15Z)) → H+ + (6Z,9Z,12Z,15Z)-octadecatetraenoate + 1-18:1(9Z)-2-lysophosphatidylcholine in the cytosol. Phospholipase A2 (18:1(9Z)/18:4(6Z,9Z,12Z,15Z)) (phosphatidylcholine) (EC 3.1.1.4), encoded by G_Thaps3a_4497 or G_Thaps3a_9458 or G_Thaps3a_21660. KEGG: R01313
BIOCYC: PHOSPHOLIPASE-A2-RXN
MNXR: MNXR84847
- 2 NADH + Oxygen + 2 Ferricytochrome b5 + Phosphatidylcholine(18:1(9Z)/18:2(9Z,12Z)) → 2 H2O + 2 NAD+ + 2 Ferrocytochrome b5 + Phosphatidylcholine(18:1(9Z)/18:3(9Z,12Z,15Z)) in the cytosol. Omega-3 desaturase (18:1(9Z)/18:3(9Z,12Z,15Z))(PC sn-2) (EC 1.14.19.-), encoded by G_Thaps3a_3143. NOTES: Plastid-targeted gene but transport mechanism of phosphatidylcholine out of the chloroplast is unknown.
- 2 NADH + Oxygen + 2 Ferricytochrome b5 + Phosphatidylcholine(18:1(9Z)/18:3(9Z,12Z,15Z)) → 2 H2O + 2 NAD+ + 2 Ferrocytochrome b5 + Phosphatidylcholine(18:1(9Z)/18:4(6Z,9Z,12Z,15Z)) in the cytosol. Delta-6 desaturase (18:1(9Z)/18:4(6Z,9Z,12Z,15Z))(PC sn-2) (EC 1.14.19.-), encoded by G_Thaps3a_41113.
- 2 NADH + Oxygen + 2 Ferricytochrome b5 + Phosphatidylcholine(20:5(5Z,8Z,11Z,14Z,17Z)/18:1(9Z)) → 2 H2O + 2 NAD+ + 2 Ferrocytochrome b5 + Phosphatidylcholine(20:5(5Z,8Z,11Z,14Z,17Z)/18:2(9Z,12Z)) in the cytosol. omega-6 desaturase (20:5(5Z,8Z,11Z,14Z,17Z)/18:2(9Z,12Z)) (PC sn-2) (EC 1.14.19.6), encoded by G_Thaps3a_3143. NOTES: Plastid-targeted gene but transport mechanism of phosphatidylcholine out of the chloroplast is unknown.
- 2 NADH + Oxygen + 2 Ferricytochrome b5 + Phosphatidylcholine(20:5(5Z,8Z,11Z,14Z,17Z)/18:2(9Z,12Z)) → 2 H2O + 2 NAD+ + 2 Ferrocytochrome b5 + Phosphatidylcholine(20:5(5Z,8Z,11Z,14Z,17Z)/18:3(6Z,9Z,12Z)) in the cytosol. Delta-6 desaturase (20:5(5Z,8Z,11Z,14Z,17Z)/18:3(6Z,9Z,12Z))(PC sn-2) (EC 1.14.19.-), encoded by G_Thaps3a_41113.
- H2O + Phosphatidylcholine(20:5(5Z,8Z,11Z,14Z,17Z)/18:3(6Z,9Z,12Z)) → H+ + (6Z,9Z,12Z)-octadecatrienoic acid + 1-20:5(5Z,8Z,11Z,14Z,17Z)-2-lysophosphatidylcholine in the cytosol. Phospholipase A2 (20:5(5Z,8Z,11Z,14Z,17Z)/18:3(6Z,9Z,12Z)) (phosphatidylcholine) (EC 3.1.1.4), encoded by G_Thaps3a_4497 or G_Thaps3a_9458 or G_Thaps3a_21660. KEGG: R01313
BIOCYC: PHOSPHOLIPASE-A2-RXN
MNXR: MNXR84847
- 1-20:5(5Z,8Z,11Z,14Z,17Z)-2-lysophosphatidylcholine + (8Z,11Z,14Z)-eicosatrienoyl-CoA → CoA + Phosphatidylcholine(20:5(5Z,8Z,11Z,14Z,17Z)/20:3(8Z,11Z,14Z)) in the cytosol. 2-lysophosphatidylcholine O-acyl transferase (20:5(5Z,8Z,11Z,14Z,17Z)/20:3(8Z,11Z,14Z)) (EC 2.3.1.23), encoded by G_Thaps3a_1878 or G_Thaps3a_31566. KEGG: R01318
BIOCYC: 2.3.1.23-RXN
MNXR: MNXR84849
- 2 NADH + Oxygen + 2 Ferricytochrome b5 + Phosphatidylcholine(20:5(5Z,8Z,11Z,14Z,17Z)/20:3(8Z,11Z,14Z)) → 2 H2O + 2 NAD+ + 2 Ferrocytochrome b5 + Phosphatidylcholine(20:5(5Z,8Z,11Z,14Z,17Z)/20:4(8Z,11Z,14Z,17Z)) in the cytosol. Omega-3 desaturase (20:5(5Z,8Z,11Z,14Z,17Z)/20:4(8Z,11Z,14Z,17Z))(PC sn-2) (EC 1.14.19.-), encoded by G_Thaps3a_3143. NOTES: Plastid-targeted gene but transport mechanism of phosphatidylcholine out of the chloroplast is unknown.
- 1-20:5(5Z,8Z,11Z,14Z,17Z)-2-lysophosphatidylcholine + (7Z,10Z,13Z,16Z,19Z)-docosapentaenoyl-CoA → CoA + Phosphatidylcholine(20:5(5Z,8Z,11Z,14Z,17Z)/22:5(7Z,10Z,13Z,16Z,19Z)) in the cytosol. 2-lysophosphatidylcholine O-acyl transferase (20:5(5Z,8Z,11Z,14Z,17Z)/22:5(7Z,10Z,13Z,16Z,19Z)) (EC 2.3.1.23), encoded by G_Thaps3a_1878 or G_Thaps3a_31566. KEGG: R01318
BIOCYC: 2.3.1.23-RXN
MNXR: MNXR84849
- 2 NADH + Oxygen + 2 Ferricytochrome b5 + Phosphatidylcholine(20:5(5Z,8Z,11Z,14Z,17Z)/22:5(7Z,10Z,13Z,16Z,19Z)) → 2 H2O + 2 NAD+ + 2 Ferrocytochrome b5 + Phosphatidylcholine(20:5(5Z,8Z,11Z,14Z,17Z)/22:6(4Z,7Z,10Z,13Z,16Z,19Z)) in the cytosol. Delta 4 desaturase (20:5(5Z,8Z,11Z,14Z,17Z)/22:6(4Z,7Z,10Z,13Z,16Z,19Z))(PC sn-2) (EC 1.14.19.-), encoded by G_Thaps3u_1216.
- 2 NADH + Oxygen + 2 Ferricytochrome b5 + Phosphatidylcholine(20:5(5Z,8Z,11Z,14Z,17Z)/18:3(6Z,9Z,12Z)) → 2 H2O + 2 NAD+ + 2 Ferrocytochrome b5 + Phosphatidylcholine(20:5(5Z,8Z,11Z,14Z,17Z)/18:4(6Z,9Z,12Z,15Z)) in the cytosol. Omega-3 desaturase (20:5(5Z,8Z,11Z,14Z,17Z)/18:4(6Z,9Z,12Z,15Z))(PC sn-2) (EC 1.14.19.-), encoded by G_Thaps3a_3143. NOTES: Plastid-targeted gene but transport mechanism of phosphatidylcholine out of the chloroplast is unknown.

Subsystem: Fatty acid biosynthesis: Long chain omega-3 synthesis